One subsystem of Model Exported from COBRA Toolbox (hongzhonglu/yeast_GEM_multi_omics_analysis), a genome-scale metabolic model of Saccharomyces cerevisiae S288C: 8 reactions and 7 genes.

1. acetylglutamate kinase
   ATP + N-acetyl-L-glutamate -> ADP + N-acetyl-L-gamma-glutamyl phosphate  (cytoplasm)
   Genes: ARG56 [YER069W]

2. N-acetyl-g-glutamyl-phosphate reductase
   H+ + N-acetyl-L-gamma-glutamyl phosphate + NADPH -> 2-acetamido-5-oxopentanoate + NADP(+) + phosphate  (cytoplasm)
   Genes: ARG56 [YER069W]

3. acteylornithine transaminase
   2-acetamido-5-oxopentanoate + L-glutamate -> 2-oxoglutarate + N(2)-acetyl-L-ornithine  (cytoplasm)
   Genes: ARG8 [YOL140W]

4. ornithine transacetylase
   L-glutamate + N(2)-acetyl-L-ornithine -> N-acetyl-L-glutamate + ornithine  (cytoplasm)
   Genes: ARG7 [YMR062C]

5. arginase
   H2O + L-arginine -> ornithine + urea  (cytoplasm)
   Genes: CAR1 [YPL111W]

6. ornithine carbamoyltransferase
   carbamoyl phosphate + ornithine -> H+ + L-citrulline + phosphate  (cytoplasm)
   Genes: ARG3 [YJL088W]

7. argininosuccinate synthase
   ATP + L-aspartate + L-citrulline <-> (N(omega)-L-arginino)succinic acid + AMP + diphosphate + H+  (cytoplasm)
   Genes: ARG1 [YOL058W]
   Note: MetaNetX ID curated (PR #220)

8. argininosuccinate lyase
   (N(omega)-L-arginino)succinic acid <-> fumarate + L-arginine  (cytoplasm)
   Genes: ARG4 [YHR018C]
   Note: MetaNetX ID curated (PR #220)

Genes: ARG56, ARG8, CAR1, ARG4, ARG1, ARG3, ARG7

Subsystem: Arginine biosynthesis